NAD metabolism in Staphylococcus aureus M1481
Subsystem of AGORA2 Staphylococcus aureus M1481, a genome-scale metabolic model of Staphylococcus aureus M1481, version 2.01. It holds 10 reactions and 8 genes.

1. NAD Kinase, EC 2.7.1.23
   ATP + NAD+ => ADP + H+ + NADP+  (cytosol)
   Genes: UEA_RS06295

2. NAD kinase (dTTP), EC 2.7.1.23
   dTTP + NAD+ => dTDP + H+ + NADP+  (cytosol)
   Genes: UEA_RS06295

3. Purine-Nucleoside Phosphorylase, EC 2.4.2.-, 2.4.2.1
   phosphate + N-Ribosylnicotinamide <=> H+ + Nicotinamide + alpha-D-Ribose 1-phosphate  (cytosol)
   Genes: UEA_RS15625 or UEA_RS12185

4. nicotinamidase, EC 3.5.1.19
   H2O + Nicotinamide => Nicotinate + Ammonium  (cytosol)
   Genes: UEA_RS11200

5. NAPRTase, EC 2.4.2.11
   H+ + Nicotinate + 5-Phospho-alpha-D-ribose 1-diphosphate => Nicotinate D-ribonucleotide + Diphosphate  (cytosol)
   Genes: UEA_RS11170

6. Nicotinate-Nucleotide Adenylyltransferase, EC 2.7.7.1, 2.7.7.18
   ATP + H+ + Nicotinate D-ribonucleotide => Deamino-NAD+ + Diphosphate  (cytosol)
   Genes: 1158497.3.1030_4.peg

7. NAD synthase (nh3), EC 6.3.1.5, 6.3.5.1
   ATP + Deamino-NAD+ + Ammonium => AMP + H+ + NAD+ + Diphosphate  (cytosol)
   Genes: 1158497.3.1399.peg

8. Nicotinate-nucleotide dimethylbenzimidazole phosphoribosyltransferase, EC 2.4.2.21
   5,6-Dimethylbenzimidazole + Nicotinate D-ribonucleotide => N1-(5-Phospho-alpha-D-ribosyl)-5,6-dimethylbenzimidazole + H+ + Nicotinate  (cytosol)

9. nucleotide phosphatase, EC 2.4.2.1
   H+ + Nicotinate + alpha-D-Ribose 1-phosphate <=> Nicotinate D-ribonucleoside + phosphate  (cytosol)
   Genes: UEA_RS12185 or UEA_RS15625

10. Nicotinate D-Ribonucleotide Phosphohydrolase, EC 3.1.3.-, 3.1.3.5
   H2O + Nicotinate D-ribonucleotide => Nicotinate D-ribonucleoside + phosphate  (cytosol)
   Genes: UEA_RS15125